A KEGG organism pathway
Organism: Roseburia intestinalis M50/1 (Prokaryotes > Bacteria > Clostridia > Roseburia)
Genes are placed on KEGG's reference pathway by orthology. The organism may not use every step.

## Reaction sequence 1 (genes listed for only part of it)
1. Pyruvate => (R)-2-Methylmalate. Reaction R07399. No gene is listed for this step.
2. (R)-2-Methylmalate <=> 2-Methylmaleate. (R)-2-Methylmalate <=> 2-Methylmaleate + H2O (R03896, EC 4.2.1.35). Catalysed by 3-isopropylmalate/(R)-2-methylmalate dehydratase large subunit: ROI_24350; 3-isopropylmalate/(R)-2-methylmalate dehydratase small subunit: ROI_24340.
3. 2-Methylmaleate <=> D-erythro-3-Methylmalate. 2-Methylmaleate + H2O <=> D-erythro-3-Methylmalate (R03898, EC 4.2.1.35). Catalysed by 3-isopropylmalate/(R)-2-methylmalate dehydratase large subunit: ROI_24350; 3-isopropylmalate/(R)-2-methylmalate dehydratase small subunit: ROI_24340.
4. D-erythro-3-Methylmalate <=> 2-Oxobutanoate. 2-Oxobutanoate + CO2 + NADH + H+ <=> D-erythro-3-Methylmalate + NAD+ (R00994, EC 1.1.1.85). Catalysed by 3-isopropylmalate dehydrogenase: ROI_13100.

## Further reactions
Pyruvate => (S)-2-Acetolactate. (S)-2-Acetolactate + CO2 <=> 2 Pyruvate (R00226, EC 2.2.1.6). Catalysed by acetolactate synthase I/II/III large subunit: ROI_35410, ROI_13130; acetolactate synthase I/III small subunit: ROI_24400, ROI_35420.

Name of this pathway: C5-Branched dibasic acid metabolism - Roseburia intestinalis M50/1
KEGG pathway rim00660
Class: Metabolism > Carbohydrate metabolism
